One subsystem of AGORA2 Cutibacterium acnes HL110PA4, a genome-scale metabolic model of Cutibacterium acnes HL110PA4, version 2.01: 463 reactions and 113 genes (part 2 of 3).

reaction | equation | compartment | EC | gene rule | PMID
transport of D-Glucuronate cerivastatin-M1-glucuronide | cerivastatin-M1-glucuronide [extracellular space] → cerivastatin-M1-glucuronide [cytosol] | several | - | 765080.3.1121_58.peg | -
transport of D-Glucuronate cerivastatin-M23-glucuronide | cerivastatin-M23-glucuronide [extracellular space] → cerivastatin-M23-glucuronide [cytosol] | several | - | 765080.3.1121_58.peg | -
L-cysteine reversible transport via proton symport | L-cysteine [extracellular space] + H+ [extracellular space] ⇌ L-cysteine [cytosol] + H+ [cytosol] | several | - | - | -
transport of D-Glucuronate Deaminated Amiodarone Glucuronide (M14) | Deaminated Amiodarone Glucuronide (M14) [extracellular space] → Deaminated Amiodarone Glucuronide (M14) [cytosol] | several | - | 765080.3.1121_58.peg | -
beta-glucuronidase reaction product export Deaminated Amiodarone (M5) | Deaminated Amiodarone (M5) [cytosol] → Deaminated Amiodarone (M5) [extracellular space] | several | - | - | -
D-Alanine Transport via Proton Symport | D-alanine [extracellular space] + H+ [extracellular space] ⇌ D-alanine [cytosol] + H+ [cytosol] | several | - | (HMPREF9578_RS06055 or HMPREF9578_RS06050 or HMPREF9578_RS03380 or HMPREF9578_RS03400) or HMPREF9578_RS01345 or ((HMPREF9578_RS06055 or HMPREF9578_RS06050 or HMPREF9578_RS03400 or HMPREF9578_RS03380) and unknown gene) | -
transport of D-Glucuronate Diclofenac Acyl Glucuronide | Diclofenac Acyl Glucuronide [extracellular space] → Diclofenac Acyl Glucuronide [cytosol] | several | - | 765080.3.1121_58.peg | -
beta-glucuronidase reaction product export Diclofenac | Diclofenac [cytosol] → Diclofenac [extracellular space] | several | - | - | -
transport of D-Glucuronate Di-N-Desethylamiodarone Glucuronide Conjugate (DDEA_Glc) | Di-N-Desethylamiodarone Glucuronide Conjugate (DDEA_Glc) [extracellular space] → Di-N-Desethylamiodarone Glucuronide Conjugate (DDEA_Glc) [cytosol] | several | - | 765080.3.1121_58.peg | -
beta-glucuronidase reaction product export Di-N-Desethylamiodarone (DDEA) | Di-N-Desethylamiodarone (DDEA) [cytosol] → Di-N-Desethylamiodarone (DDEA) [extracellular space] | several | - | - | -
transport of D-Glucuronate Desmethylastemozole Glucuronide | Desmethylastemozole Glucuronide [extracellular space] → Desmethylastemozole Glucuronide [cytosol] | several | - | 765080.3.1121_58.peg | -
beta-glucuronidase reaction product export Desmethylastemizole | Desmethylastemizole [cytosol] → Desmethylastemizole [extracellular space] | several | - | - | -
Gemcitabine (2,2-difluorodeoxycytidine) Purine nucleoside ABC transporter | ATP [cytosol] + Gemcitabine [extracellular space] + H2O [cytosol] → ADP [cytosol] + Gemcitabine [cytosol] + H+ [cytosol] + phosphate [cytosol] | several | - | - | -
2,2-Difluorodeoxyuridine export | 2,2-Difluorodeoxyuridine [cytosol] → 2,2-Difluorodeoxyuridine [extracellular space] | several | - | - | -
transport of D-Glucuronate Digoxin 16-Glucuronide | Digoxin 16-Glucuronide [extracellular space] → Digoxin 16-Glucuronide [cytosol] | several | - | 765080.3.1121_58.peg | -
beta-glucuronidase reaction product export Digoxin | Digoxin [cytosol] → Digoxin [extracellular space] | several | - | - | -
transport of D-Glucuronate Deleobuvir Glucuronide | Deleobuvir Glucuronide [extracellular space] → Deleobuvir Glucuronide [cytosol] | several | - | 765080.3.1121_58.peg | -
beta-glucuronidase reaction product export Deleobuvir | Deleobuvir [cytosol] → Deleobuvir [extracellular space] | several | - | - | -
beta-glucuronidase reaction product export 5-O-Desmethyl Donepezil | 5-O-Desmethyl Donepezil [cytosol] → 5-O-Desmethyl Donepezil [extracellular space] | several | - | - | -
beta-glucuronidase reaction product export 6-O-Desmethyldonepezil | 6-O-Desmethyldonepezil [cytosol] → 6-O-Desmethyldonepezil [extracellular space] | several | - | - | -
transport of D-Glucuronate Donepezil Metabolite M11 | Donepezil Metabolite M11 [extracellular space] → Donepezil Metabolite M11 [cytosol] | several | - | 765080.3.1121_58.peg | -
transport of D-Glucuronate Donepezil Metabolite M12 | Donepezil Metabolite M12 [extracellular space] → Donepezil Metabolite M12 [cytosol] | several | - | 765080.3.1121_58.peg | -
transport of D-Glucuronate Donepezil Metabolite M13 | Donepezil Metabolite M13 [extracellular space] → Donepezil Metabolite M13 [cytosol] | several | - | 765080.3.1121_58.peg | -
transport of D-Glucuronate Donepezil Metabolite M14 | Donepezil Metabolite M14 [extracellular space] → Donepezil Metabolite M14 [cytosol] | several | - | 765080.3.1121_58.peg | -
beta-glucuronidase reaction product export Donepezil Metabolite M9 | Donepezil Metabolite M9 [cytosol] → Donepezil Metabolite M9 [extracellular space] | several | - | - | -
transport of D-Glucuronate Etravarine Dihydroxylated Glucuronide | Etravarine Dihydroxylated Glucuronide [extracellular space] → Etravarine Dihydroxylated Glucuronide [cytosol] | several | - | 765080.3.1121_58.peg | -
beta-glucuronidase reaction product export Etravarine Dihydroxylated (M4  M5  M6) | Etravarine Dihydroxylated (M4, M5, M6) [cytosol] → Etravarine Dihydroxylated (M4, M5, M6) [extracellular space] | several | - | - | -
transport of D-Glucuronate Dihydroxyvoriconazole Glucuronide | Dihydroxyvoriconazole Glucuronide [extracellular space] → Dihydroxyvoriconazole Glucuronide [cytosol] | several | - | 765080.3.1121_58.peg | -
beta-glucuronidase reaction product export Dihydroxyvoriconazole | Dihydroxyvoriconazole [cytosol] → Dihydroxyvoriconazole [extracellular space] | several | - | - | -
Deoxyribose transport via ABC system | ATP [cytosol] + 2-deoxy-D-ribose [extracellular space] + H2O [cytosol] → ADP [cytosol] + 2-deoxy-D-ribose [cytosol] + H+ [cytosol] + phosphate [cytosol] | several | - | HMPREF9578_RS05645 and HMPREF9578_RS05635 and HMPREF9578_RS05640 and HMPREF9578_RS05625 | -
d_Serine transport via proton symport | H+ [extracellular space] + D-serine [extracellular space] ⇌ H+ [cytosol] + D-serine [cytosol] | several | - | HMPREF9578_RS06055 or HMPREF9578_RS03400 or HMPREF9578_RS03380 or HMPREF9578_RS06050 | -
transport of D-Glucuronate Dextrorphan O-Glucuronide | Dextrorphan O-Glucuronide [extracellular space] → Dextrorphan O-Glucuronide [cytosol] | several | - | 765080.3.1121_58.peg | -
beta-glucuronidase reaction product export Dextrorphan | Dextrorphan [cytosol] → Dextrorphan [extracellular space] | several | - | - | -
transport of D-Glucuronate Efavirenz Glucuronide | Efavirenz Glucuronide [extracellular space] → Efavirenz Glucuronide [cytosol] | several | - | 765080.3.1121_58.peg | -
beta-glucuronidase reaction product export Efavirenz | Efavirenz [cytosol] → Efavirenz [extracellular space] | several | - | - | -
transport of D-Glucuronate Eltrombopag Glucuronide (M2) | Eltrombopag Glucuronide (M2) [extracellular space] → Eltrombopag Glucuronide (M2) [cytosol] | several | - | 765080.3.1121_58.peg | -
transport of D-Glucuronate Eltrombopag M3 (Glucuronide Conjugate) | Eltrombopag M3 (Glucuronide Conjugate) [extracellular space] → Eltrombopag M3 (Glucuronide Conjugate) [cytosol] | several | - | 765080.3.1121_58.peg | -
transport of D-Glucuronate Eltrombopag M4 (Glucuronide Conjugate) | Eltrombopag M4 (Glucuronide Conjugate) [extracellular space] → Eltrombopag M4 (Glucuronide Conjugate) [cytosol] | several | - | 765080.3.1121_58.peg | -
beta-glucuronidase reaction product export Eltrombopag | Eltrombopag [cytosol] → Eltrombopag [extracellular space] | several | - | - | -
beta-glucuronidase reaction product export estradiol | Estradiol c [cytosol] → Estradiol c [extracellular space] | several | - | - | -
Transport of estradiol-17-glucuronide | 17beta-estradiol 3-glucosiduronic acid [extracellular space] → 17beta-estradiol 3-glucosiduronic acid [cytosol] | several | - | 765080.3.1121_58.peg | -
beta-glucuronidase reaction product export estriol | Estriol c [cytosol] → Estriol c [extracellular space] | several | - | - | -
beta-glucuronidase reaction product export estrone | Estrone cytosol [cytosol] → Estrone cytosol [extracellular space] | several | - | - | -
Transport of Estrone-3-glucuronide | estrone 3-glucosiduronic acid [extracellular space] → estrone 3-glucosiduronic acid [cytosol] | several | - | 765080.3.1121_58.peg | -
transport of D-Glucuronate Ezetimibe Glucuronide | Ezetimibe Glucuronide [extracellular space] → Ezetimibe Glucuronide [cytosol] | several | - | 765080.3.1121_58.peg | -
beta-glucuronidase reaction product export Ezetimibe | Ezetimibe [cytosol] → Ezetimibe [extracellular space] | several | - | - | -
iron (II) transport via ABC system | ATP [cytosol] + Fe2+ [extracellular space] + H2O [cytosol] → ADP [cytosol] + Fe2+ [cytosol] + H+ [cytosol] + phosphate [cytosol] | several | - | HMPREF9578_RS00920 | -
iron (III) transport via ABC system | ATP [cytosol] + Fe3+ [extracellular space] + H2O [cytosol] → ADP [cytosol] + Fe3+ [cytosol] + H+ [cytosol] + phosphate [cytosol] | several | 3.6.3.30 | - | -
iron (III) dicitrate transport via ABC system | ATP [cytosol] + 2 Citrate [extracellular space] + Fe3+ [extracellular space] + H2O [cytosol] → ADP [cytosol] + 2 Citrate [cytosol] + Fe3+ [cytosol] + H+ [cytosol] + phosphate [cytosol] | several | - | HMPREF9578_RS01385 or HMPREF9578_RS00415 | -
formate transport via diffusion | Formate [extracellular space] ⇌ Formate [cytosol] | several | - | - | -
D-fructose transport via PEP:Pyr PTS | D-Fructose [extracellular space] + Phosphoenolpyruvate [cytosol] → D-Fructose 1-phosphate [cytosol] + Pyruvate [cytosol] | several | - | unknown gene and (HMPREF9578_RS04985 or HMPREF9578_RS03660) and HMPREF9578_RS04985 and HMPREF9578_RS04985 and HMPREF9578_RS04020 | -
transport of D-Glucuronate fluvstatin-glucuronide | fluvstatin-glucuronide [extracellular space] → fluvstatin-glucuronide [cytosol] | several | - | 765080.3.1121_58.peg | -
transport of D-Glucuronate des-isopropyl-dihydro-fluvastatin-tetranor-glucuronide | des-isopropyl-dihydro-fluvastatin-tetranor-glucuronide [extracellular space] → des-isopropyl-dihydro-fluvastatin-tetranor-glucuronide [cytosol] | several | - | 765080.3.1121_58.peg | -
beta-glucuronidase reaction product export des-isopropyl-dihydro-fluvastatin-tetranor | des-isopropyl-dihydro-fluvastatin-tetranor [cytosol] → des-isopropyl-dihydro-fluvastatin-tetranor [extracellular space] | several | - | - | -
beta-glucuronidase reaction product export fluvastatin | fluvastatin [cytosol] → fluvastatin [extracellular space] | several | - | - | -
Galactitol transport via PEP:Pyr PTS | galactitol [extracellular space] + Phosphoenolpyruvate [cytosol] → Galactitol 1-phosphate [cytosol] + Pyruvate [cytosol] | several | - | (HMPREF9578_RS03995 or HMPREF9578_RS03480) and unknown genes and (HMPREF9578_RS05590 or HMPREF9578_RS03485) and HMPREF9578_RS04020 | -
D-galactose transport via ABC system | ATP [cytosol] + D-Galactose [extracellular space] + H2O [cytosol] → ADP [cytosol] + D-Galactose [cytosol] + H+ [cytosol] + phosphate [cytosol] | several | 3.6.3.17 | - | -
Galactose Transport (Uniport) | D-Galactose [extracellular space] ⇌ D-Galactose [cytosol] | several | - | - | -
D-Galactose Transport via Proton Symport | D-Galactose [extracellular space] + 2 H+ [extracellular space] → D-Galactose [cytosol] + 2 H+ [cytosol] | several | - | HMPREF9578_RS08665 | -
D-glucosamine transport via PEP:Pyr PTS | D-Glucosamine [extracellular space] + Phosphoenolpyruvate [cytosol] → D-Glucosamine 6-phosphate [cytosol] + Pyruvate [cytosol] | several | - | unknown gene and HMPREF9578_RS04020 | -
Glycoaldehydye reversible transport | glycolaldehyde [extracellular space] ⇌ glycolaldehyde [cytosol] | several | - | - | -
transport of D-Glucuronate glucuronide-conjugate of 3-methoxy-acetaminophen | glucuronide-conjugate of 3-methoxy-acetaminophen [extracellular space] → glucuronide-conjugate of 3-methoxy-acetaminophen [cytosol] | several | - | 765080.3.1121_58.peg | -
glucuronate transport in via proton symport | D-glucuronate [extracellular space] + H+ [extracellular space] ⇌ D-glucuronate [cytosol] + H+ [cytosol] | several | - | - | -
D-glucose transport via PEP:Pyr PTS | D-glucose [extracellular space] + Phosphoenolpyruvate [cytosol] → D-Glucose 6-phosphate [cytosol] + Pyruvate [cytosol] | several | - | unknown genes and HMPREF9578_RS04290) or unknown genes and HMPREF9578_RS04290 and HMPREF9578_RS04020 and unknown gene) | -
D-glucose transport in via proton symport | D-glucose [extracellular space] + H+ [extracellular space] → D-glucose [cytosol] + H+ [cytosol] | several | - | HMPREF9578_RS08665 | -
transport of D-Glucuronate Galantamine Glucuronide | Galantamine Glucuronide [extracellular space] → Galantamine Glucuronide [cytosol] | several | - | 765080.3.1121_58.peg | -
beta-glucuronidase reaction product export Galantamine | Galantamine [cytosol] → Galantamine [extracellular space] | several | - | - | -
Glycyl-L-asparagine transport via ABC system | ATP [cytosol] + Glycyl-L-asparagine [extracellular space] + H2O [cytosol] → ADP [cytosol] + Glycyl-L-asparagine [cytosol] + H+ [cytosol] + phosphate [cytosol] | several | - | (HMPREF9578_RS12090 or HMPREF9578_RS12085) or HMPREF9578_RS01660 or (HMPREF9578_RS01655 or HMPREF9578_RS08950) or HMPREF9578_RS09285 | -
Glycyl-L-aspartate transport via ABC system | ATP [cytosol] + Glycyl-L-aspartate [extracellular space] + H2O [cytosol] → ADP [cytosol] + Glycyl-L-aspartate [cytosol] + H+ [cytosol] + phosphate [cytosol] | several | - | (HMPREF9578_RS12090 or HMPREF9578_RS12085) or HMPREF9578_RS01660 or (HMPREF9578_RS01655 or HMPREF9578_RS08950) or HMPREF9578_RS09285 | -
Glycine betaine transport via ABC system | ATP [cytosol] + glycine betaine [extracellular space] + H2O [cytosol] → ADP [cytosol] + glycine betaine [cytosol] + H+ [cytosol] + phosphate [cytosol] | several | - | (HMPREF9578_RS01880 or HMPREF9578_RS02770) or HMPREF9578_RS01865 or HMPREF9578_RS01870 | -
sn-Glycerol 3-phosphate transport via ABC system | ATP [cytosol] + Glycerol 3-phosphate [extracellular space] + H2O [cytosol] → ADP [cytosol] + Glycerol 3-phosphate [cytosol] + H+ [cytosol] + phosphate [cytosol] | several | 3.6.3.20 | HMPREF9578_RS01830 | -
Gly-Cys ABC transporter | ATP [cytosol] + Gly-Cys [extracellular space] + H2O [cytosol] → ADP [cytosol] + Gly-Cys [cytosol] + H+ [cytosol] + phosphate [cytosol] | several | - | (HMPREF9578_RS12090 or HMPREF9578_RS12085) or HMPREF9578_RS01660 or (HMPREF9578_RS08950 or HMPREF9578_RS01655) or HMPREF9578_RS09285 | -
Glycerol Transport via Channel | Glycerol [cytosol] ⇌ Glycerol [extracellular space] | several | - | HMPREF9578_RS05950 | -
Glycyl-L-glutamine transport via ABC system | ATP [cytosol] + Glycyl-L-glutamine [extracellular space] + H2O [cytosol] → ADP [cytosol] + Glycyl-L-glutamine [cytosol] + H+ [cytosol] + phosphate [cytosol] | several | - | (HMPREF9578_RS12085 or HMPREF9578_RS12090) or HMPREF9578_RS01660 or (HMPREF9578_RS08950 or HMPREF9578_RS01655) or HMPREF9578_RS09285 | -
Glycyl-L-glutamate transport via ABC system | ATP [cytosol] + Glycyl-L-glutamate [extracellular space] + H2O [cytosol] → ADP [cytosol] + Glycyl-L-glutamate [cytosol] + H+ [cytosol] + phosphate [cytosol] | several | - | (HMPREF9578_RS12085 or HMPREF9578_RS12090) or HMPREF9578_RS01660 or (HMPREF9578_RS08950 or HMPREF9578_RS01655) or HMPREF9578_RS09285 | -
Transport of Glycylleucine by the Apical Pept1 Amino Acid Transporters | Glycylleucine [extracellular space] + H+ [extracellular space] → Glycylleucine [cytosol] + H+ [cytosol] | several | - | (HMPREF9578_RS12090 or HMPREF9578_RS12085) or HMPREF9578_RS01660 or (HMPREF9578_RS01655 or HMPREF9578_RS08950) or HMPREF9578_RS09285 | -
Glycyl-L-methionine transport via ABC system | ATP [cytosol] + Glycyl-L-methionine [extracellular space] + H2O [cytosol] → ADP [cytosol] + Glycyl-L-methionine [cytosol] + H+ [cytosol] + phosphate [cytosol] | several | - | (HMPREF9578_RS12085 or HMPREF9578_RS12090) or HMPREF9578_RS01660 or (HMPREF9578_RS08950 or HMPREF9578_RS01655) or HMPREF9578_RS09285 | -
Glycyl-L-phenylalanine transport via ABC system | ATP [cytosol] + Glycylphenylalanine [extracellular space] + H2O [cytosol] → ADP [cytosol] + Glycylphenylalanine [cytosol] + H+ [cytosol] + phosphate [cytosol] | several | - | (HMPREF9578_RS12090 or HMPREF9578_RS12085) or HMPREF9578_RS01660 or (HMPREF9578_RS01655 or HMPREF9578_RS08950) or HMPREF9578_RS09285 | -
Glycyl-L-proline transport via ABC system | ATP [cytosol] + Glycylproline [extracellular space] + H2O [cytosol] → ADP [cytosol] + Glycylproline [cytosol] + H+ [cytosol] + phosphate [cytosol] | several | - | (HMPREF9578_RS12085 or HMPREF9578_RS12090) or HMPREF9578_RS01660 or (HMPREF9578_RS08950 or HMPREF9578_RS01655) or HMPREF9578_RS09285 | -
Glycyl-L-tyrosine transport via ABC system | ATP [cytosol] + Glycyl-L-tyrosine [extracellular space] + H2O [cytosol] → ADP [cytosol] + Glycyl-L-tyrosine [cytosol] + H+ [cytosol] + phosphate [cytosol] | several | - | (HMPREF9578_RS12085 or HMPREF9578_RS12090) or HMPREF9578_RS01660 or (HMPREF9578_RS01655 or HMPREF9578_RS08950) or HMPREF9578_RS09285 | -
Glycine Reversible Transport via Proton Symport | Glycine [extracellular space] + H+ [extracellular space] ⇌ Glycine [cytosol] + H+ [cytosol] | several | - | 765080.3.1071_7.peg or 765080.3.1072_7.peg or 765080.3.1653_7.peg or 765080.3.1657_7.peg | -
transport of D-Glucuronate Gemfibrozil 1-O-Beta-Glucuronide | Gemfibrozil 1-O-Beta-Glucuronide [extracellular space] → Gemfibrozil 1-O-Beta-Glucuronide [cytosol] | several | - | 765080.3.1121_58.peg | -
transport of D-Glucuronate M3 Glucuronide | M3 Glucuronide [extracellular space] → M3 Glucuronide [cytosol] | several | - | 765080.3.1121_58.peg | -
beta-glucuronidase reaction product export Gemfibrozil M3 (Benzoic Acid Metabolite) | Gemfibrozil M3 (Benzoic Acid Metabolite) [cytosol] → Gemfibrozil M3 (Benzoic Acid Metabolite) [extracellular space] | several | - | - | -
transport of D-Glucuronate M2 Glucuronide | M2 Glucuronide [extracellular space] → M2 Glucuronide [cytosol] | several | - | 765080.3.1121_58.peg | -
beta-glucuronidase reaction product export Gemfibrozil M2 (Benzyl Alcohol Metabolite) | Gemfibrozil M2 (Benzyl Alcohol Metabolite) [cytosol] → Gemfibrozil M2 (Benzyl Alcohol Metabolite) [extracellular space] | several | - | - | -
transport of D-Glucuronate M1 Glucuronide | M1 Glucuronide [extracellular space] → M1 Glucuronide [cytosol] | several | - | 765080.3.1121_58.peg | -
beta-glucuronidase reaction product export Gemfibrozil M1 (4-Ring Hydroxylated Metabolite) | Gemfibrozil M1 (4-Ring Hydroxylated Metabolite) [cytosol] → Gemfibrozil M1 (4-Ring Hydroxylated Metabolite) [extracellular space] | several | - | - | -
beta-glucuronidase reaction product export Gemfibrozil | Gemfibrozil [cytosol] → Gemfibrozil [extracellular space] | several | - | - | -
transport of D-Glucuronate glucuronide-thiomethyl-acetaminophen conjugate | glucuronide-thiomethyl-acetaminophen conjugate [extracellular space] → glucuronide-thiomethyl-acetaminophen conjugate [cytosol] | several | - | 765080.3.1121_58.peg | -
H2O Transport via Diffusion | H2O [extracellular space] ⇌ H2O [cytosol] | several | - | - | -
Heme transport via ABC system | ATP [cytosol] + H2O [cytosol] + Protoheme [extracellular space] → ADP [cytosol] + H+ [cytosol] + Protoheme [cytosol] + phosphate [cytosol] | several | 3.6.3.41 | - | -
Mercury (Hg+2) ABC transporter | ATP [cytosol] + H2O [cytosol] + Hg2+ [cytosol] → ADP [cytosol] + H+ [cytosol] + Hg2+ [extracellular space] + phosphate [cytosol] | several | - | HMPREF9578_RS00245 or HMPREF9578_RS03620 | -
Hydroxymethylpyrimidine transport via ABC | 4-Amino-5-hydroxymethyl-2-methylpyrimidine [extracellular space] + ATP [cytosol] + H2O [cytosol] → 4-Amino-5-hydroxymethyl-2-methylpyrimidine [cytosol] + ADP [cytosol] + H+ [cytosol] + phosphate [cytosol] | several | - | 765080.3.1315_26.peg or 765080.3.1316_29_28.peg or 765080.3.1316_29_28.peg | -
transport of D-Glucuronate Hesperetin 3 7-Diglucuronide | Hesperetin 3,7-Diglucuronide [extracellular space] → Hesperetin 3,7-Diglucuronide [cytosol] | several | - | 765080.3.1121_58.peg | -
transport of D-Glucuronate Hesperetin 3-O-Glucuronide 7-Sulfate | Hesperetin 3-O-Glucuronide 7-Sulfate [extracellular space] → Hesperetin 3-O-Glucuronide 7-Sulfate [cytosol] | several | - | 765080.3.1121_58.peg | -
beta-glucuronidase reaction product export Hesperetin 3-O-Sulfate | Hesperetin 3-O-Sulfate [cytosol] → Hesperetin 3-O-Sulfate [extracellular space] | several | - | - | -
transport of D-Glucuronate Hesperetin 7-O-Glucuronide 3-Sulfate | Hesperetin 7-O-Glucuronide 3-Sulfate [extracellular space] → Hesperetin 7-O-Glucuronide 3-Sulfate [cytosol] | several | - | 765080.3.1121_58.peg | -
beta-glucuronidase reaction product export Hesperetin 7-O-Sulfate | Hesperetin 7-O-Sulfate [cytosol] → Hesperetin 7-O-Sulfate [extracellular space] | several | - | - | -
beta-glucuronidase reaction product export Hesperetin | Hesperetin [cytosol] → Hesperetin [extracellular space] | several | - | - | -
Hypoxanthine Transport | Hypoxanthine [extracellular space] ⇌ Hypoxanthine [cytosol] | several | - | HMPREF9578_RS10545 | -
transport of D-Glucuronate ibuprofen acyl glucuronide | ibuprofen acyl glucuronide [extracellular space] → ibuprofen acyl glucuronide [cytosol] | several | - | 765080.3.1121_58.peg | -
beta-glucuronidase reaction product export ibuprofen-S | ibuprofen-S [cytosol] → ibuprofen-S [extracellular space] | several | - | - | -
L-isoleucine reversible transport via proton symport | H+ [extracellular space] + L-isoleucine [extracellular space] ⇌ H+ [cytosol] + L-isoleucine [cytosol] | several | - | HMPREF9578_RS10190 | -
Transport of L-Isoleucine  via Sodium Symport | L-isoleucine [extracellular space] + Sodium [extracellular space] → L-isoleucine [cytosol] + Sodium [cytosol] | several | - | 765080.3.161_27.peg | -
transport of D-Glucuronate Indomethacin Glucuronide | Indomethacin Glucuronide [extracellular space] → Indomethacin Glucuronide [cytosol] | several | - | 765080.3.1121_58.peg | -
beta-glucuronidase reaction product export Indomethacin | Indomethacin [cytosol] → Indomethacin [extracellular space] | several | - | - | -
Indole transport via proton symport, reversible | H+ [extracellular space] + Indole [extracellular space] ⇌ H+ [cytosol] + Indole [cytosol] | several | - | - | -
Transport of Inositol via Proton Symport | H+ [extracellular space] + myo-inositol [extracellular space] ⇌ H+ [cytosol] + myo-inositol [cytosol] | several | 2.6.1.42 | HMPREF9578_RS10480 | -
transport of D-Glucuronate Indanyl Glucuronide M1 | Indanyl Glucuronide M1 [extracellular space] → Indanyl Glucuronide M1 [cytosol] | several | - | 765080.3.1121_58.peg | -
beta-glucuronidase reaction product export Indinavir | Indinavir [cytosol] → Indinavir [extracellular space] | several | - | - | -
transport of D-Glucuronate Isosorbide 5-Mononitrate 2-Beta-D-Glucuronide | Isosorbide 5-Mononitrate 2-Beta-D-Glucuronide [extracellular space] → Isosorbide 5-Mononitrate 2-Beta-D-Glucuronide [cytosol] | several | - | 765080.3.1121_58.peg | -
beta-glucuronidase reaction product export Isosorbide 5-Mononitrate | Isosorbide 5-Mononitrate [cytosol] → Isosorbide 5-Mononitrate [extracellular space] | several | - | - | -
transport of D-Glucuronate Ketoprofen Glucuronide | Ketoprofen Glucuronide [extracellular space] → Ketoprofen Glucuronide [cytosol] | several | - | 765080.3.1121_58.peg | -
beta-glucuronidase reaction product export Ketoprofen (2-(3-Benzoylphenyl)Propionic Acid) | Ketoprofen (2-(3-Benzoylphenyl)Propionic Acid) [cytosol] → Ketoprofen (2-(3-Benzoylphenyl)Propionic Acid) [extracellular space] | several | - | - | -
Lactulose transport via proton symport | H+ [extracellular space] + Lactulose [extracellular space] ⇌ H+ [cytosol] + Lactulose [cytosol] | several | - | - | -
L-leucine reversible transport via proton symport | H+ [extracellular space] + L-leucine [extracellular space] ⇌ H+ [cytosol] + L-leucine [cytosol] | several | - | HMPREF9578_RS10190 | -
Transport of L-Leucine via Sodium Symport | L-leucine [extracellular space] + Sodium [extracellular space] → L-leucine [cytosol] + Sodium [cytosol] | several | - | 765080.3.161_27.peg | -
beta-glucuronidase reaction product export Losartan-E3174/ losartan-M6 | Losartan-E3174/ losartan-M6 [cytosol] → Losartan-E3174/ losartan-M6 [extracellular space] | several | - | - | -
transport of D-Glucuronate Losartan-N1-glucuronide | Losartan-N1-glucuronide [extracellular space] → Losartan-N1-glucuronide [cytosol] | several | - | 765080.3.1121_58.peg | -
transport of D-Glucuronate Losartan-M4 (glucuronide derivative) | Losartan-M4 (glucuronide derivative) [extracellular space] → Losartan-M4 (glucuronide derivative) [cytosol] | several | - | 765080.3.1121_58.peg | -
transport of D-Glucuronate Losartan-N2-glucuronide / Losartan-M7 | Losartan-N2-glucuronide / Losartan-M7 [extracellular space] → Losartan-N2-glucuronide / Losartan-M7 [cytosol] | several | - | 765080.3.1121_58.peg | -
beta-glucuronidase reaction product export Losartan | Losartan [cytosol] → Losartan [extracellular space] | several | - | - | -
L-Lactate Reversible Transport via Proton Symport | H+ [extracellular space] + L-lactate [extracellular space] ⇌ H+ [cytosol] + L-lactate [cytosol] | several | - | HMPREF9578_RS04880 | -
maltohexaose transport via ABC system | ATP [cytosol] + H2O [cytosol] + Maltohexaose [extracellular space] → ADP [cytosol] + H+ [cytosol] + Maltohexaose [cytosol] + phosphate [cytosol] | several | - | (HMPREF9578_RS06250 or HMPREF9578_RS03120) or (HMPREF9578_RS01850 or HMPREF9578_RS06255 or HMPREF9578_RS03125) or HMPREF9578_RS03115 | -
Maltotriose transport via ABC system | ATP [cytosol] + H2O [cytosol] + maltotriose [extracellular space] → ADP [cytosol] + H+ [cytosol] + maltotriose [cytosol] + phosphate [cytosol] | several | 3.6.3 | HMPREF9578_RS03115 and (HMPREF9578_RS01850 or HMPREF9578_RS06255 or HMPREF9578_RS03125) and (HMPREF9578_RS03120 or HMPREF9578_RS06250) and unknown gene | -
maltose transport via ABC system | ATP [cytosol] + H2O [cytosol] + Maltose [extracellular space] → ADP [cytosol] + H+ [cytosol] + Maltose [cytosol] + phosphate [cytosol] | several | 3.6.3.19 | HMPREF9578_RS03115 and (HMPREF9578_RS01850 or HMPREF9578_RS06255 or HMPREF9578_RS03125) and (HMPREF9578_RS06250 or HMPREF9578_RS03120) | -
maltose transport via PEP:Pyr PTS | Maltose [extracellular space] + Phosphoenolpyruvate [cytosol] → Maltose 6-phosphate [cytosol] + Pyruvate [cytosol] | several | - | unknown genes and HMPREF9578_RS04020 | -
mannose transport via ABC transporter | ATP [cytosol] + H2O [cytosol] + D-Mannose [extracellular space] → ADP [cytosol] + H+ [cytosol] + D-Mannose [cytosol] + phosphate [cytosol] | several | - | - | -
D-mannose transport via PEP:Pyr PTS | D-Mannose [extracellular space] + Phosphoenolpyruvate [cytosol] → D-Mannose 6-phosphate [cytosol] + Pyruvate [cytosol] | several | - | unknown gene and HMPREF9578_RS03655 and HMPREF9578_RS04020 and HMPREF9578_RS03655 and HMPREF9578_RS03655 | -
transport of D-Glucuronate Midazolam-glucuronide | Midazolam-Glucuronide [extracellular space] → Midazolam-Glucuronide [cytosol] | several | - | 765080.3.1121_58.peg | -
transport of D-Glucuronate Midazolam Glucuronide | Midazolam Glucuronide [extracellular space] → Midazolam Glucuronide [cytosol] | several | - | 765080.3.1121_58.peg | -
beta-glucuronidase reaction product export Midazolam | Midazolam [cytosol] → Midazolam [extracellular space] | several | - | - | -
L-methionyl-L-alanine transport via ABC system | ATP [cytosol] + H2O [cytosol] + L-methionyl-L-alanine [extracellular space] → ADP [cytosol] + H+ [cytosol] + L-methionyl-L-alanine [cytosol] + phosphate [cytosol] | several | - | (HMPREF9578_RS12090 or HMPREF9578_RS12085) or HMPREF9578_RS01660 or (HMPREF9578_RS01655 or HMPREF9578_RS08950) or HMPREF9578_RS09285 | -
D-methionine transport via ABC system | ATP [cytosol] + H2O [cytosol] + D-Methionine [extracellular space] → ADP [cytosol] + H+ [cytosol] + D-Methionine [cytosol] + phosphate [cytosol] | several | - | HMPREF9578_RS01290 and unknown gene and (WP_002514761.1 or HMPREF9578_RS01280) | -
L-methionine S-oxide transport via ABC system | ATP [cytosol] + H2O [cytosol] + L-Methionine Sulfoxide [extracellular space] → ADP [cytosol] + H+ [cytosol] + L-Methionine Sulfoxide [cytosol] + phosphate [cytosol] | several | - | HMPREF9578_RS01290 and unknown gene and (HMPREF9578_RS01280 or WP_002514761.1) | -
L-methionine R-oxide transport via ABC system | ATP [cytosol] + H2O [cytosol] + L-methionine-R-sulfoxide [extracellular space] → ADP [cytosol] + H+ [cytosol] + L-methionine-R-sulfoxide [cytosol] + phosphate [cytosol] | several | - | unknown gene and HMPREF9578_RS01290 and (WP_002514761.1 or HMPREF9578_RS01280) | -
L-methionine transport via ABC system | ATP [cytosol] + H2O [cytosol] + L-methionine [extracellular space] → ADP [cytosol] + H+ [cytosol] + L-methionine [cytosol] + phosphate [cytosol] | several | - | (WP_002514761.1 or HMPREF9578_RS01280) and HMPREF9578_RS01290 and unknown gene | -
transport of D-Glucuronate Misonidazole Glucuronide | Misonidazole Glucuronide [extracellular space] → Misonidazole Glucuronide [cytosol] | several | - | 765080.3.1121_58.peg | -
beta-glucuronidase reaction product export Misonidazole | Misonidazole [cytosol] → Misonidazole [extracellular space] | several | - | - | -
Menaquinone Secretion/ Uptake (Menaquinone 8) | Menaquinone 8 [cytosol] ⇌ Menaquinone 8 [extracellular space] | several | - | - | -
mannitol transport via PEP:Pyr PTS | D-Mannitol [extracellular space] + Phosphoenolpyruvate [cytosol] → D-Mannitol 1-phosphate [cytosol] + Pyruvate [cytosol] | several | - | unknown genes and HMPREF9578_RS04020 | -
manganese transport in via proton symport | H+ [extracellular space] + Mn2+ [extracellular space] → H+ [cytosol] + Mn2+ [cytosol] | several | - | HMPREF9578_RS10170 | -
transport of D-Glucuronate Morphine 3-Glucuronide | Morphine 3-Glucuronide [extracellular space] → Morphine 3-Glucuronide [cytosol] | several | - | 765080.3.1121_58.peg | -
transport of D-Glucuronate Morphine 6-Glucuronide | Morphine 6-Glucuronide [extracellular space] → Morphine 6-Glucuronide [cytosol] | several | - | 765080.3.1121_58.peg | -
beta-glucuronidase reaction product export Morphine | Morphine [cytosol] → Morphine [extracellular space] | several | - | - | -
transport of D-Glucuronate Metronidazole Beta-D-Glucuronide | Metronidazole Beta-D-Glucuronide [extracellular space] → Metronidazole Beta-D-Glucuronide [cytosol] | several | - | 765080.3.1121_58.peg | -

Subsystem: Transport, extracellular